N-glycan degradation in Escherichia coli 8 0416
Subsystem of AGORA2 Escherichia coli 8 0416, a genome-scale metabolic model of Escherichia coli 8 0416, version 2.01. It holds 8 reactions and 9 genes.

reaction | equation | compartment | EC | gene rule | PMID
CMP-N-acetylneuraminate:alpha-N-acetylneuraminyl-2,3-beta-D-galactoside alpha-2,8-N-acetylneuraminyltransferase | CMP-N-acetyl-beta-neuraminate(2-) + alpha-N-acetylneuraminosyl-(2->3)-beta-D-galactosyl-(1->4)-beta-D-glucosylceramide(1-) <=> CMP + GD3 + H+ | cytosol | - | WP_000347215.1 or BF06_RS23030 | -
CMP-N-acetylneuraminate:alpha-N-acetylneuraminyl-2,3-beta-D-galactoside alpha-2,8-N-acetylneuraminyltransferase | alpha-N-Acetylneuraminyl-2,3-beta-D-galactosyl-R + CMP-N-acetyl-beta-neuraminate(2-) <=> alpha-N-Acetylneuraminyl-2,8-alpha-N-acetylneuraminyl-2,3-beta-D- galactosyl-R + CMP + H+ | cytosol | - | BF06_RS23030 or WP_000347215.1 | -
Acylneuraminyl hydrolase | N-acetylneuraminate + GT1b <=> GQ1 + H2O | cytosol | - | WP_000871478.1 | -
Acylneuraminyl hydrolase | N-acetylneuraminate + D-galactosyl-N-acylsphingosine + H+ <=> N-Acetylneuraminyl-Galactosylceramide + H2O | cytosol | - | WP_000871478.1 | -
beta-L-galactose-1-phosphate phosphohydrolase | D-galactopyranose 1-phosphate + H2O <=> L-Galactose + phosphate | cytosol | - | WP_001302045.1 | -
Dolichyl-beta-D-mannosyl-phosphate dolichylphosphohydrolase | Dolichyl phosphate D-mannose, human liver homolog + 10 H2O <=> dolichyl phosphate(2-) + 10 H+ + 10 D-Mannose | cytosol | - | WP_001302384.1 | -
D-Galactosyl-N-acetyl-D-galactosaminyl-(N-acetylneuraminyl)-D- galactosyl-D-glucosylceramide galactohydrolase | ganglioside GM1 + H2O <=> N-Acetyl-D-galactosaminyl-1,4-beta-N-acetylneuraminyl-2,3-alpha-D- galactosyl-1,4-beta-D-glucosylceramide + D-Galactose | cytosol | - | WP_000177948.1 or BF06_RS23420 | -
UDP-alpha-D-galactose:D-galactosyl-(1->4)-beta-D-glucosyl-R 3-beta-galactosyltransferase | D-Galactosyl-1,4-beta-D-glucosyl-R + UDP-D-galactose(2-) <=> D-Galactosyl-1,3-beta-D-galactosyl-1,4-beta-D-glucosyl-R + H+ + UDP | cytosol | - | BF06_RS24365 or WP_000139661.1 | -